# Cardiolipin Biosynthesis CL(a-13:0/15:0/18:2(9Z,11Z)/24:0) (SMP0311199)

Organism: Mus musculus
Category: Metabolite Pathway / Metabolic

## Description
Cardiolipin (CL) is an important component of the inner mitochondrial membrane where it constitutes about 20% of the total lipid composition. It is essential for the optimal function of numerous enzymes that are involved in mitochondrial energy metabolism (Wikipedia). Cardiolipin biosynthesis occurs mainly in the mitochondria, but there also exists an alternative synthesis route for CDP-diacylglycerol that takes place in the endoplasmic reticulum. This second route may supplement this pathway. All membrane-localized enzymes are coloured dark green in the image. First, dihydroxyacetone phosphate (or glycerone phosphate) from glycolysis is used by the cytosolic enzyme glycerol-3-phosphate dehydrogenase [NAD(+)] to synthesize sn-glycerol 3-phosphate. Second, the mitochondrial outer membrane enzyme glycerol-3-phosphate acyltransferase esterifies an acyl-group to the sn-1 position of sn-glycerol 3-phosphate to form 1-acyl-sn-glycerol 3-phosphate (lysophosphatidic acid or LPA). Third, the enzyme 1-acyl-sn-glycerol-3-phosphate acyltransferase converts LPA into phosphatidic acid (PA or 1,2-diacyl-sn-glycerol 3-phosphate) by esterifying an acyl-group to the sn-2 position of the glycerol backbone. PA is then transferred to the inner mitochondrial membrane to continue cardiolipin synthesis. Fourth, magnesium-dependent phosphatidate cytidylyltransferase catalyzes the conversion of PA into CDP-diacylglycerol. Fifth, CDP-diacylglycerol--glycerol-3-phosphate 3-phosphatidyltransferase synthesizes phosphatidylglycerophosphate (PGP). Sixth, phosphatidylglycerophosphatase and protein-tyrosine phosphatase dephosphorylates PGP to form phosphatidylglycerol (PG). Last, cardiolipin synthase catalyzes the synthesis of cardiolipin by transferring a phosphatidyl group from a second CDP-diacylglycerol to PG. It requires a divalent metal cation cofactor.

## References
PMID 3027100, PMID 3755721, PMID 3015943, PMID 1721057, PMID 16682971, PMID 16141072